Cardiolipin Biosynthesis CL(20:3(11Z,14Z,17Z)/18:1(9Z)/18:4(6Z,9Z,12Z,15Z)/18:0) (SMP0240777)

Organism: Homo sapiens
Category: Metabolite Pathway / Metabolic

Description
Cardiolipin (CL) is an important component of the inner mitochondrial membrane where it constitutes about 20% of the total lipid composition. It is essential for the optimal function of numerous enzymes that are involved in mitochondrial energy metabolism (Wikipedia). Cardiolipin biosynthesis occurs mainly in the mitochondria, but there also exists an alternative synthesis route for CDP-diacylglycerol that takes place in the endoplasmic reticulum. This second route may supplement this pathway. All membrane-localized enzymes are coloured dark green in the image. First, dihydroxyacetone phosphate (or glycerone phosphate) from glycolysis is used by the cytosolic enzyme glycerol-3-phosphate dehydrogenase [NAD(+)] to synthesize sn-glycerol 3-phosphate. Second, the mitochondrial outer membrane enzyme glycerol-3-phosphate acyltransferase esterifies an acyl-group to the sn-1 position of sn-glycerol 3-phosphate to form 1-acyl-sn-glycerol 3-phosphate (lysophosphatidic acid or LPA). Third, the enzyme 1-acyl-sn-glycerol-3-phosphate acyltransferase converts LPA into phosphatidic acid (PA or 1,2-diacyl-sn-glycerol 3-phosphate) by esterifying an acyl-group to the sn-2 position of the glycerol backbone. PA is then transferred to the inner mitochondrial membrane to continue cardiolipin synthesis. Fourth, magnesium-dependent phosphatidate cytidylyltransferase catalyzes the conversion of PA into CDP-diacylglycerol. Fifth, CDP-diacylglycerol--glycerol-3-phosphate 3-phosphatidyltransferase synthesizes phosphatidylglycerophosphate (PGP). Sixth, phosphatidylglycerophosphatase and protein-tyrosine phosphatase dephosphorylates PGP to form phosphatidylglycerol (PG). Last, cardiolipin synthase catalyzes the synthesis of cardiolipin by transferring a phosphatidyl group from a second CDP-diacylglycerol to PG. It requires a divalent metal cation cofactor.

Proteins
Glycerol-3-phosphate dehydrogenase [NAD(+)], cytoplasmic (GPD1, P21695); 1-Acyl-sn-glycerol-3-phosphate acyltransferase epsilon (AGPAT5, Q9NUQ2); Phosphatidate cytidylyltransferase 2 (CDS2, O95674); CDP-diacylglycerol--glycerol-3-phosphate 3-phosphatidyltransferase, mitochondrial (PGS1, Q32NB8); Phosphatidylglycerophosphatase and protein-tyrosine phosphatase 1 (PTPMT1, Q8WUK0); Cardiolipin synthase (CRLS1, Q9UJA2); Glycerol-3-phosphate acyltransferase

Genes in the diagram
GPAM

Metabolites
Coenzyme A; Cytidine monophosphate; Cytidine triphosphate; Dihydroxyacetone phosphate; Eicosatrienoyl-CoA; Glycerol 3-phosphate; Hydrogen Ion; NAD; NADH; Oleoyl-CoA; PG(16:0/16:0); Phosphate; Pyrophosphate; Water

Reactions among these elements
1. Dihydroxyacetone phosphate + NADH => Glycerol 3-phosphate + NAD; catalyst: Glycerol-3-phosphate dehydrogenase [NAD(+)], cytoplasmic (GPD1)

References
PMID 16678169, PMID 21173190, PMID 22409430, PMID 16460752, PMID 24549054, PMID 7772607, PMID 14702039, PMID 17974005